One subsystem of 2585118.3 (emmamglass/ProbioticsAndWomensHealth), a genome-scale metabolic model of Alistipes communis: 3 reactions and 4 genes.
The model file names no subsystems; reactions are grouped by the subsystem or pathway that their identifiers have in BiGG, VMH, KEGG or MetaCyc, so a group may be only a fragment of its pathway.
Gene identifiers with a prefix, such as acou:A5CBH24_16350, appear to be sequence matches in KEGG and can belong to other species.

reaction | equation | compartment | EC | gene rule | PMID
4-Hydroxybenzoate Carboxy-Lyase (Phenol-Forming) | 4-Hydroxybenzoate + H+ -> Phenol + CO2 | cytosol | 4.1.1.61 | acou:A5CBH24_16350 | -
Acylamide aminohydrolase | Benzamide + H2O -> Benzoate + NH3 | cytosol | 3.5.1.4 | vei:Veis_0353 or lagg:B0E33_10030 | -
4-Nitrophenylphosphatase | 4-Nitrophenyl phosphate + H2O <-> PNP + Phosphate | cytosol | 3.1.3.1, 3.1.3.2, 3.1.3.41 | acou:A5CBH24_13890 | -

Genes: acou:A5CBH24_16350, vei:Veis_0353, lagg:B0E33_10030, acou:A5CBH24_13890

Subsystem: Aminobenzoate degradation